One subsystem of Arnold2014_WT_cold_Loopless_100140 (HAHerrmann/FluxSamplingCol0Fum2), a genome-scale metabolic model of Arabidopsis thaliana: 7 reactions and 17 genes.

- Threonine → Acetaldehyde + Glycine in the cytosol. Thr aldolase (EC 4.1.2.5), encoded by THA1.
- NAD+ + Acetaldehyde + H2O, water → Acetate + NADH + H+, proton in the cytosol. ACD oxidoreductase (EC 1.2.1.3), encoded by ALDH22A1 or ALDH2C4 or ALDH3F1 or ALDH3H1 or ALDH7B4.
- 2 Hydrogen peroxide → 2 H2O, water + O2, oxygen in the chloroplast. Catalase (EC 1.11.1.6), encoded by 4*(CAT3 or CAT1 or CAT2). Closed in the default model.
- Glycolate + O2, oxygen → Glyoxylate + Hydrogen peroxide in the chloroplast. GCA oxidase (EC 1.1.3.15), encoded by GOX1 or GOX2. Closed in the default model.
- Glyoxylate + Serine → Glycine + Hydroxypyruvate in the chloroplast. Ser:GLX aminotransferase (EC 2.6.1.45), encoded by 2*(AGT. Closed in the default model.
- NADH + Hydroxypyruvate + H+, proton → Glycerate + NAD+ in the chloroplast. GCEA dehydrogenase (EC 1.1.1.29), encoded by HPR. Closed in the default model.
- Glyoxylate + Glutamate → alpha-Ketoglutarate, 2-Oxoglutarate + Glycine in the chloroplast. Glu:GLX aminotransferase (EC 2.6.1.4), encoded by GGT1 or AOAT2. Closed in the default model.

Genes: THA1, ALDH22A1, ALDH2C4, ALDH3F1, ALDH3H1, ALDH7B4, GOX1, GOX2, 4*, CAT3, CAT1, CAT2, 2*, AGT, HPR, GGT1, AOAT2

Subsystem: glycine synthesis